Cardiolipin Biosynthesis CL(20:3(11Z,14Z,17Z)/18:4(6Z,9Z,12Z,15Z)/18:0/22:5(4Z,7Z,10Z,13Z,16Z)) (SMP0326309)

Organism: Mus musculus
Category: Metabolite Pathway / Metabolic

Summary:
Cardiolipin (CL) is an important component of the inner mitochondrial membrane where it constitutes about 20% of the total lipid composition. It is essential for the optimal function of numerous enzymes that are involved in mitochondrial energy metabolism (Wikipedia). Cardiolipin biosynthesis occurs mainly in the mitochondria, but there also exists an alternative synthesis route for CDP-diacylglycerol that takes place in the endoplasmic reticulum. This second route may supplement this pathway. All membrane-localized enzymes are coloured dark green in the image. First, dihydroxyacetone phosphate (or glycerone phosphate) from glycolysis is used by the cytosolic enzyme glycerol-3-phosphate dehydrogenase [NAD(+)] to synthesize sn-glycerol 3-phosphate. Second, the mitochondrial outer membrane enzyme glycerol-3-phosphate acyltransferase esterifies an acyl-group to the sn-1 position of sn-glycerol 3-phosphate to form 1-acyl-sn-glycerol 3-phosphate (lysophosphatidic acid or LPA). Third, the enzyme 1-acyl-sn-glycerol-3-phosphate acyltransferase converts LPA into phosphatidic acid (PA or 1,2-diacyl-sn-glycerol 3-phosphate) by esterifying an acyl-group to the sn-2 position of the glycerol backbone. PA is then transferred to the inner mitochondrial membrane to continue cardiolipin synthesis. Fourth, magnesium-dependent phosphatidate cytidylyltransferase catalyzes the conversion of PA into CDP-diacylglycerol. Fifth, CDP-diacylglycerol--glycerol-3-phosphate 3-phosphatidyltransferase synthesizes phosphatidylglycerophosphate (PGP). Sixth, phosphatidylglycerophosphatase and protein-tyrosine phosphatase dephosphorylates PGP to form phosphatidylglycerol (PG). Last, cardiolipin synthase catalyzes the synthesis of cardiolipin by transferring a phosphatidyl group from a second CDP-diacylglycerol to PG. It requires a divalent metal cation cofactor.

Proteins:
Glycerol-3-phosphate dehydrogenase [NAD(+)], cytoplasmic (Gpd1, P13707); Glycerol-3-phosphate dehydrogenase [NAD(+)], cytoplasmic (Gpd1, Q5DTS5); 1-Acyl-sn-glycerol-3-phosphate acyltransferase epsilon (Agpat5, Q9D1E8); 1-acyl-sn-glycerol-3-phosphate acyltransferase epsilon (Agpat5, Q8CGN6); Phosphatidate cytidylyltransferase 2 (Cds2, Q99L43); Phosphatidate cytidylyltransferase 2 (Cds2, Q6NSU1); CDP-diacylglycerol--glycerol-3-phosphate 3-phosphatidyltransferase, mitochondrial (Pgs1, Q8BHF7); CDP-diacylglycerol--glycerol-3-phosphate 3-phosphatidyltransferase, mitochondrial (Pgs1, Q8R4R7); Phosphatidylglycerophosphatase and protein-tyrosine phosphatase 1 (Ptpmt1, Q66GT5); Phosphatidylglycerophosphatase and protein-tyrosine phosphatase 1 (Ptpmt1, Q9D622); Glycerol-3-phosphate acyltransferase; Cardiolipin synthase

Genes in the diagram:
Gpam, Crls1

Metabolites:
CDP-DG(18:0/22:5(4Z,7Z,10Z,13Z,16Z)); Coenzyme A; Cytidine monophosphate; Cytidine triphosphate; Dihydroxyacetone phosphate; Eicosatrienoyl-CoA; Glycerol 3-phosphate; Hydrogen Ion; NAD; NADH; PG(16:0/16:0); Phosphate; Pyrophosphate; Stearidonoyl-CoA; Water

Reactions among these elements:
1. Dihydroxyacetone phosphate + NADH => Glycerol 3-phosphate + NAD; catalysed by Glycerol-3-phosphate dehydrogenase [NAD(+)], cytoplasmic (Gpd1)

References:
PMID 3027100, PMID 3755721, PMID 3015943, PMID 1721057, PMID 16682971, PMID 16141072